Homologous recombination - Acinetobacter sp. WCHAc010052
KEGG pathway acwc03440
Organism: Acinetobacter sp. WCHAc010052 (Prokaryotes > Bacteria > other Gammaproteobacteria > Acinetobacter)
Derived from the reference map by orthology, which does not show that the pathway is active here.
Only part of this genome's gene assignments is listed here.
Class: Genetic Information Processing > Replication and repair

## Genes
pnp (CDG61_15560): polyribonucleotide nucleotidyltransferase [K00962; EC 2.7.7.8]
ruvC (CDG61_10235): crossover junction endodeoxyribonuclease RuvC [K01159; EC 3.1.21.10]
recA (CDG61_09765): recombination protein RecA [K03553]
recF (CDG61_00450): DNA replication and repair protein RecF [K03629]
recN (CDG61_15780): DNA repair protein RecN (Recombination protein N) [K03631]
recG (CDG61_02435): ATP-dependent DNA helicase RecG [K03655; EC 5.6.2.4]
